Lysine degradation in Bacteroidales bacterium UBA1217
Subsystem of 1950396.0 (lanl/friendlyNets), a genome-scale metabolic model of Bacteroidales bacterium UBA1217. It holds 4 reactions and 4 genes.
The model file names no subsystems; reactions are grouped by the subsystem or pathway that their identifiers have in BiGG, VMH, KEGG or MetaCyc, so a group may be only a fragment of its pathway.

1. L-Lysine 2,3-aminomutase, EC 5.4.3.2
   L-Lysine <-> L-beta-Lysine  (cytosol)
   Genes: MDA3821928.1

2. Butanoyl-CoA:acetoacetate CoA-transferase, EC 2.8.3.9
   Acetoacetate + Butyryl-CoA <-> Butyrate + Acetoacetyl-CoA  (cytosol)
   Genes: MDA3821766.1 or MDA3821767.1

3. N6-(L-1,3-Dicarboxypropyl)-L-lysine:NAD+ oxidoreductase, EC 1.5.1.9
   H2O + NAD + Saccharopine <-> NADH + L-Glutamate + H+ + 2-Aminoadipate 6-semialdehyde  (cytosol)
   Genes: MDA3821561.1

4. 6-Amino-2-oxohexanoate cyclation
   2-Oxo-6-aminocaproate -> delta1-Piperideine-2-carboxylate + H2O + H+  (cytosol)